AGORA2 Salmonella enterica subsp enterica serovar Enteritidis str 642044 4 1: Lysine metabolism
Organism: Salmonella enterica subsp enterica serovar Enteritidis str 642044 4 1
22 reactions and 25 genes.

reaction | equation | compartment | EC | gene rule | PMID
2-oxodipate:lipoamide 2-oxidoreductase(decarboxylating and acceptor-succinylating) | 2-oxoadipate(2-) + Coenzyme A + Nicotinamide adenine dinucleotide → Carbon dioxide + glutaryl-CoA(5-) + Nicotinamide adenine dinucleotide - reduced | cytosol | - | WP_000972965.1 | -
Lysine biosynthesis AAA pathway 2/AcetylCoA to Lysine | N2-Acetyl-L-aminoadipyl-delta-phosphate + Nicotinamide adenine dinucleotide phosphate - reduced → N2-Acetyl-L-aminoadipate semialdehyde + Nicotinamide adenine dinucleotide phosphate + hydrogenphosphate | cytosol | - | WP_001289141.1 or WP_000799940.1 or SEEE4441_RS30090 | -
N2-(D-1-carboxylethyl)-L-lysine:NADP+ oxidoreductase (L-lysine-forming) | Water + Lysopine + Nicotinamide adenine dinucleotide phosphate ⇌ proton + L-lysine + Nicotinamide adenine dinucleotide phosphate - reduced + Pyruvate | cytosol | - | SEEE4441_RS44530 or WP_000412192.1 | -
Lysine 2,3-aminomutase (EC 5.4.3.2) | L-lysine ⇌ (3S)-3,6-Diaminohexanoate | cytosol | 5.4.3.2 | SEEE4441_RS32065 | -
lysine decarboxylase | proton + L-lysine → 1,5-Diaminopentane + Carbon dioxide | cytosol | 4.1.1.18 | (WP_001278580.1 or WP_000978691.1) or SEEE4441_RS25225 or SEEE4441_RS28425 | -
Cadaverine aminotranferase | 1,5-Diaminopentane + 2-Oxoglutarate → L-glutamate + Water + proton + Piperideine | cytosol | - | - | -
5-aminopentanoate:2-oxoglutarate aminotransferase | 5-Aminopentanoate + 2-Oxoglutarate ⇌ L-glutamate + 5-Oxopentanoate | cytosol | 2.6.1.48 | - | -
succinyldiaminopimelate transaminase | 2-Oxoglutarate + N-Succinyl-LL-2,6-diaminoheptanedioate ⇌ L-glutamate + N-Succinyl-2-L-amino-6-oxoheptanedioate | cytosol | 2.6.1.17 | 984218.3.1299_8.peg | -
glutarate-semialdehyde:NAD+ oxidoreductase | Water + Nicotinamide adenine dinucleotide + 5-Oxopentanoate ⇌ Glutarate + 2 proton + Nicotinamide adenine dinucleotide - reduced | cytosol | 1.2.1.20 | - | -
glutaryl-CoA synthetase | ATP + Coenzyme A + Glutarate → ADP + glutaryl-CoA(5-) + hydrogenphosphate | cytosol | 6.2.1.6 | - | -
Piperideine dehydrogenase | 2 Water + Nicotinamide adenine dinucleotide + Piperideine → 5-Aminopentanoate + proton + Nicotinamide adenine dinucleotide - reduced | cytosol | 1.5.1 | - | -
Lysine racemase | L-lysine ⇌ D-lysine | cytosol | - | SEEE4441_RS26065 or SEEE4441_RS25865 | -
D-2,6-Diaminohexanoic acid 5,6-aminomutase | D-lysine ⇌ 2,5-Diaminohexanoate | cytosol | - | WP_000045262.1 | -
4-hydroxy-tetrahydrodipicolinate synthase | L-Aspartate 4-semialdehyde + Pyruvate ⇌ 4-hydroxy-tetrahydrodipicolinate + Water + proton | cytosol | - | 984218.3.2784.peg | -
4-hydroxy-tetrahydrodipicolinate reductase | 4-hydroxy-tetrahydrodipicolinate + proton + Nicotinamide adenine dinucleotide - reduced ⇌ Water + Nicotinamide adenine dinucleotide + 2,3,4,5-Tetrahydrodipicolinate | cytosol | - | 984218.3.1049.peg | -
tetrahydrodipicolinate succinylase | Water + Succinyl-CoA + 2,3,4,5-Tetrahydrodipicolinate → Coenzyme A + N-Succinyl-2-L-amino-6-oxoheptanedioate | cytosol | 2.3.1.117 | 984218.3.880.peg | -
N-acetyl-L,L-diaminopimelate deacetylase | Water + N6-Acetyl-LL-2,6-diaminoheptanedioate ⇌ LL-2,6-Diaminoheptanedioate + Acetate | cytosol | 3.5.1.47 | 984218.3.269_17.peg | -
diaminopimelate epimerase | LL-2,6-Diaminoheptanedioate ⇌ meso-2,6-Diaminoheptanedioate | cytosol | 5.1.1.7 | SEEE4441_RS25690 or WP_001160671.1 | -
diaminopimelate decarboxylase | meso-2,6-Diaminoheptanedioate + proton → Carbon dioxide + L-lysine | cytosol | 4.1.1.20 | 984218.3.3022_21.peg or 984218.3.375_21.peg | -
HMR 6975 | S-Adenosyl-L-methionine + Peptidyl-L-lysine → Protein N6-Methyl-L-Lysine + S-Adenosyl-L-homocysteine | cytosol | 2.1.1.43 | SEEE4441_RS26620 | -
S-Adenosyl-L-Methionine:Cytochrome-C-L-Lysine N6-Methyltransferase | Protein N6-Methyl-L-Lysine + S-Adenosyl-L-methionine → Protein N6,N6-dimethyl-L-lysine + S-Adenosyl-L-homocysteine | cytosol | 2.1.1.43 | SEEE4441_RS26620 | -
succinyl-diaminopimelate desuccinylase | Water + N-Succinyl-LL-2,6-diaminoheptanedioate → LL-2,6-Diaminoheptanedioate + Succinate | cytosol | 3.5.1.18 | 984218.3.2790.peg | -

Genes: WP_000972965.1, 984218.3.1049.peg, 984218.3.2784.peg, WP_001289141.1, WP_000799940.1, SEEE4441_RS30090, SEEE4441_RS44530, WP_000412192.1, WP_000045262.1, 984218.3.269_17.peg, 984218.3.3022_21.peg, 984218.3.375_21.peg, SEEE4441_RS25690, WP_001160671.1, SEEE4441_RS26620, SEEE4441_RS32065, WP_001278580.1, WP_000978691.1, SEEE4441_RS25225, SEEE4441_RS28425, SEEE4441_RS26065, SEEE4441_RS25865, 984218.3.2790.peg, 984218.3.1299_8.peg, 984218.3.880.peg